Organism: Rattus norvegicus
Category: Metabolic

Summary
A triglyceride (TG, triacylglycerol, TAG, or triacylglyceride) is an ester derived from glycerol and three fatty acids. Triglycerides are the main constituents of body fat in humans and other animals, as well as vegetable fat. They are also present in the blood to enable the bidirectional transference of adipose fat and blood glucose from the liver, and are a major component of human skin oils (Wikipedia). De novo biosynthesis of triglycerides is also known as the phosphatidic acid pathway, and it is mainly associated with the liver and adipose tissue. All membrane-localized enzymes are coloured dark green in the image. First, dihydroxyacetone phosphate (or glycerone phosphate) from glycolysis is used by the cytosolic enzyme glycerol-3-phosphate dehydrogenase [NAD(+)] to synthesize sn-glycerol 3-phosphate. Second, the mitochondrial outer membrane enzyme glycerol-3-phosphate acyltransferase esterifies an acyl-group to the sn-1 position of sn-glycerol 3-phosphate to form 1-acyl-sn-glycerol 3-phosphate (lysophosphatidic acid or LPA). The next three steps are localized to the endoplasmic reticulum membrane. The enzyme 1-acyl-sn-glycerol-3-phosphate acyltransferase converts LPA into phosphatidic acid (1,2-diacyl-sn-glycerol 3-phosphate) by esterifying an acyl-group to the sn-2 position of the glycerol backbone. Next, magnesium-dependent phosphatidate phosphatase catalyzes the conversion of phosphatidic acid into diacylglycerol. Last, the enzyme diacylglycerol O-acyltransferase synthesizes triacylglycerol from diacylglycerol and a fatty acyl-CoA.

Reactions
1. NADH + Dihydroxyacetone phosphate + Hydrogen Ion => NAD + Glycerol 3-phosphate; catalyst: Glycerol-3-phosphate dehydrogenase [NAD(+)], cytoplasmic (Gpd1l)
2. Nonadecanoyl-CoA + Glycerol 3-phosphate => Coenzyme A + LPA(19:0/0:0); catalyst: Glycerol-3-phosphate acyltransferase 2, mitochondrial (Gpat2)
3. Transport: LPA(19:0/0:0) [Mitochondrial Outer Membrane] => LPA(19:0/0:0) [Endoplasmic Reticulum Membrane]
4. Isodocosanoyl-CoA + LPA(19:0/0:0) => Coenzyme A + PA(19:0/i-22:0); catalyst: 1-acylglycerol-3-phosphate O-acyltransferase 1
5. PA(19:0/i-22:0) + Water => DG(19:0/i-22:0/0:0) + Phosphate; catalyst: Lipin 2
6. Heptadecanoyl-CoA + DG(19:0/i-22:0/0:0) => Coenzyme A + TG(19:0/i-22:0/17:0); catalyst: Diacylglycerol O-acyltransferase (Dgat1)

Linked pathways
Glycolysis via Dihydroxyacetone phosphate

Proteins
Glycerol-3-phosphate dehydrogenase [NAD(+)] (Gpd1l, D3ZAP9); Glycerol-3-phosphate acyltransferase 2, mitochondrial (Gpat2, D3ZI76); 1-acylglycerol-3-phosphate O-acyltransferase 1; Lipin 2; Diacylglycerol O-acyltransferase 1 (Dgat1, Q9ERM3)

Metabolites
Coenzyme A; DG(19:0/i-22:0/0:0); Dihydroxyacetone phosphate; Glycerol 3-phosphate; Heptadecanoyl-CoA; Hydrogen Ion; Isodocosanoyl-CoA; LPA(19:0/0:0); NAD; NADH; Nonadecanoyl-CoA; PA(19:0/i-22:0); Phosphate; TG(19:0/i-22:0/17:0); Water

Pathway: De Novo Triacylglycerol Biosynthesis TG(19:0/i-22:0/17:0) (SMP0105344, PW106385)